1950477.0 (lanl/friendlyNets): Glycerolipid metabolism
Organism: Bacteroidales bacterium UBA3289
3 reactions and 6 genes.
The model file names no subsystems; reactions are grouped by the subsystem or pathway that their identifiers have in BiGG, VMH, KEGG or MetaCyc, so a group may be only a fragment of its pathway.

- ATP + Glycerol => ADP + H+ + Glycerol-3-phosphate in the cytosol. ATP:glycerol 3-phosphotransferase (EC 2.7.1.30), encoded by MDA3823571.1.
- NAD + Glycerol <=> NADH + H+ + D-Glyceraldehyde in the cytosol. Glycerol:NAD+ oxidoreductase (EC 1.1.1.-, 1.1.1.1, 1.1.1.21), encoded by MDA3821900.1 or MDA3821302.1 or MDA3823332.1 or MDA3824282.1.
- H2O + NAD + D-Glyceraldehyde => Glycerate + NADH + 2 H+ in the cytosol. D-Glyceraldehyde:NAD+ oxidoreductase (EC 1.2.1.3), encoded by MDA3824290.1.